One subsystem of Rectum.out.p_ctg.gfa.seq.fa.len.linear.fa.bin.721 (ParkinsonLab/ChickenGIT_modeling), a genome-scale metabolic model of an organism or community that the file does not name: 19 reactions and 6 genes.

1. ATP:pyruvate 2-O-phosphotransferase, EC 2.7.1.40
   ADP + H+ + Phosphoenolpyruvate → ATP + Pyruvate  (cytosol)
   Genes: sequence_2_300569_302296
   KEGG R00200; MetaNetX MNXR103371

2. GTP:pyruvate 2-O-phosphotransferase, EC 2.7.1.40
   H+ + Phosphoenolpyruvate + GDP → Pyruvate + GTP  (cytosol)
   Genes: sequence_2_300569_302296
   KEGG R00430; MetaNetX MNXR100460

3. CTP:pyruvate 2-O-phosphotransferase, EC 2.7.1.40
   H+ + Phosphoenolpyruvate + CDP → Pyruvate + CTP  (cytosol)
   Genes: sequence_2_300569_302296
   KEGG R00572; MetaNetX MNXR103373

4. UTP:pyruvate 2-O-phosphotransferase, EC 2.7.1.40
   H+ + UDP + Phosphoenolpyruvate → UTP + Pyruvate  (cytosol)
   Genes: sequence_2_300569_302296
   KEGG R00659; MetaNetX MNXR103372

5. ITP:pyruvate 2-O-phosphotransferase, EC 2.7.1.40
   H+ + Phosphoenolpyruvate + IDP → Pyruvate + ITP  (cytosol)
   Genes: sequence_2_300569_302296
   KEGG R00724; MetaNetX MNXR103374

6. D-glucose-6-phosphate aldose-ketose-isomerase, EC 5.3.1.9
   D-glucose-6-phosphate ⇌ D-fructose-6-phosphate  (cytosol)
   Genes: sequence_1_404542_405828
   KEGG R00771; MetaNetX MNXR106678

7. beta-D-Glucose 6-phosphate ketol-isomerase, EC 5.3.1.9
   beta-D-Glucose 6-phosphate ⇌ D-fructose-6-phosphate  (cytosol)
   Genes: sequence_1_404542_405828

8. D-fructose-1,6-bisphosphate D-glyceraldehyde-3-phosphate-lyase (glycerone-phosphate-forming), EC 4.1.2.13, 4.1.2.7
   D-fructose-1,6-bisphosphate ⇌ Glycerone-phosphate + Glyceraldehyde3-phosphate  (cytosol)
   Genes: sequence_2_118682_119608
   KEGG R01068; MetaNetX MNXR99459

9. D-glyceraldehyde-3-phosphate aldose-ketose-isomerase, EC 5.3.1.1
   Glyceraldehyde3-phosphate ⇌ Glycerone-phosphate  (cytosol)
   Genes: sequence_3_383432_384172
   KEGG R01015; MetaNetX MNXR104918

10. Sedoheptulose 1,7-bisphosphate D-glyceraldehyde-3-phosphate-lyase, EC 4.1.2.13, 4.1.2.7
   Sedoheptulose 1,7-bisphosphate ⇌ Glycerone-phosphate + D-Erythrose4-phosphate  (cytosol)
   Genes: sequence_2_118682_119608
   KEGG R01829; MetaNetX MNXR99461

11. D-Fructose 1-phosphate D-glyceraldehyde-3-phosphate-lyase, EC 4.1.2.13, 4.1.2.7
   D-fructose-1-phosphate ⇌ Glycerone-phosphate + D-Glyceraldehyde  (cytosol)
   Genes: sequence_2_118682_119608
   KEGG R02568; MetaNetX MNXR99460

12. beta-D-fructose-1,6-bisphosphate D-glyceraldehyde-3-phosphate-lyase (glycerone-phosphate-forming), EC 4.1.2.13, 4.1.2.7
   1,6-di-O-phosphonato-beta-D-fructofuranose ⇌ Glycerone-phosphate + Glyceraldehyde3-phosphate  (cytosol)
   Genes: sequence_2_118682_119608

13. dATP:pyruvate 2-O-phosphotransferase, EC 2.7.1.40
   H+ + Phosphoenolpyruvate + dADP → Pyruvate + dATP  (cytosol)
   Genes: sequence_2_300569_302296
   KEGG R01138; MetaNetX MNXR97145

14. 2-Phospho-D-glycerate 2,3-phosphomutase, EC 5.4.2.12
   2-Phospho-D-glycerate ⇌ 3-Phosphoglycerate  (cytosol)
   Genes: sequence_3_384211_385707
   KEGG R01518; MetaNetX MNXR102547

15. ATP:3-phospho-D-glycerate 1-phosphotransferase, EC 2.7.2.3
   ATP + 3-Phosphoglycerate ⇌ ADP + 1,3-Bisphospho-D-glycerate  (cytosol)
   Genes: sequence_3_382220_383398
   KEGG R01512; MetaNetX MNXR102538

16. dGTP:pyruvate 2-O-phosphotransferase, EC 2.7.1.40
   H+ + Phosphoenolpyruvate + dGDP → Pyruvate + dGTP  (cytosol)
   Genes: sequence_2_300569_302296
   KEGG R01858; MetaNetX MNXR95613

17. NTP:pyruvate O2-phosphotransferase, EC 2.7.1.40
   H+ + Phosphoenolpyruvate + NDP → Pyruvate + NTP  (cytosol)
   Genes: sequence_2_300569_302296
   KEGG R02320; MetaNetX MNXR107441

18. alpha-D-Glucose 6-phosphate ketol-isomerase, EC 5.3.1.9
   D-glucose-6-phosphate ⇌ beta-D-Glucose 6-phosphate  (cytosol)
   Genes: sequence_1_404542_405828

19. alpha-D-Glucose 6-phosphate ketol-isomerase, EC 5.3.1.9
   6-O-phosphonato-alpha-D-glucopyranose ⇌ 6-O-phosphonato-beta-D-fructofuranose  (cytosol)
   Genes: sequence_1_404542_405828

Subsystem: glycolysis III (from glucose)